# Starch and sucrose metabolism - Helicobacter pylori SNT49
KEGG pathway hen00500
Organism: Helicobacter pylori SNT49 (Prokaryotes > Bacteria > Campylobacterota > Helicobacter)
The steps and any description are KEGG's general ones. This genome's genes are matched to them by orthology.
Class: Metabolism > Carbohydrate metabolism

Reactions
* D-Glucose 1-phosphate => UDP-glucose. UTP + D-Glucose 1-phosphate <=> Diphosphate + UDP-glucose (R00289, EC 2.7.7.9). Catalysed by UTP--glucose-1-phosphate uridylyltransferase: HPSNT_03330.
* D-Glucose 1-phosphate <=> D-Glucose 6-phosphate (R08639, EC 5.4.2.2). Catalysed by phosphomannomutase / phosphoglucomutase: HPSNT_06405.
* D-Glucose => D-Glucose 6-phosphate. ATP + D-Glucose <=> ADP + D-Glucose 6-phosphate (R00299, EC 2.7.1.2). Catalysed by glucokinase: glk (HPSNT_05470).
* D-Glucose 6-phosphate <=> D-Fructose 6-phosphate (R00771, EC 5.3.1.9). Catalysed by glucose-6-phosphate isomerase: pgi (HPSNT_05820).
